AGORA2 Enterococcus faecalis B3042: ROS detoxification
Organism: Enterococcus faecalis B3042
3 reactions and 3 genes.

1. Superoxide Dismutase (SPODM), EC 1.15.1.1
   2 H+ + 2 superoxide -> Hydrogen peroxide + O2  (cytosol)
   Genes: SAE_RS07910
   KEGG R00275; MetaNetX MNXR104498

2. hydrogen peroxide reductase (thioredoxin) (THIORDXi), EC 1.11.1.7
   Hydrogen peroxide + Reduced thioredoxin -> 2 H2O + Oxidized thioredoxin  (cytosol)
   Genes: SAE_RS12520
   MetaNetX MNXR84323

3. Hydrogen-Peroxide:Hydrogen-Peroxide Oxidoreductase Ec:1.11.1.6 (r0010)
   2 Hydrogen peroxide -> 2 H2O + O2  (cytosol)
   Genes: SAE_RS13435
   MetaNetX MNXR1045

Genes: SAE_RS07910, SAE_RS12520, SAE_RS13435